Histidine metabolism in Halobacterium salinarum (strain ATCC 700922 / JCM 11081 / NRC-1)
Subsystem of Path2Models BMID000000140254, a genome-scale metabolic model of Halobacterium salinarum (strain ATCC 700922 / JCM 11081 / NRC-1). It holds 15 reactions and 16 genes.
The model assigns no subsystems; reactions are grouped by the KEGG pathway of their KEGG reaction, so a group may be only a fragment of its pathway. Arrows are two-way because the pipeline did not curate directions.

1. 4-imidazolone-5-propanoate amidohydrolase (MNXR55662_i), EC 3.5.2.7
   H(+) + H2O + 4-Imidazolone-5-propanoate <-> H(+) + N-formimidoyl-L-glutamate(1-)  (intracellular)
   Genes: hutI

2. N-Formimino-L-glutamate formiminohydrolase (MNXR33152_i), EC 3.5.3.8
   H2O + N-formimidoyl-L-glutamate(1-) <-> formamide + L-glutamate  (intracellular)
   Genes: hutG

3. 5-Amino-2-oxopentanoate:2-oxoglutarate aminotransferase (MNXR31722_i), EC 2.6.1.9
   3-(imidazol-4-yl)-2-oxopropyl phosphate(2-) + L-glutamate <-> L-histidinol phosphate(1-) + 2-oxoglutarate  (intracellular)
   Genes: hisC or cobD

4. R04558 (MNXR31741_i), EC 2.4.2.-, 4.1.3.-
   H(+) + D-erythro-1-(imidazol-4-yl)glycerol 3-phosphate(2-) + 5-amino-1-(5-phospho-D-ribosyl)imidazole-4-carboxamide(2-) + L-glutamate <-> 5-[(5-phospho-1-deoxy-D-ribulos-1-ylimino)methylamino]-1-(5-phospho-D-ribosyl)imidazole-4-carboxamide + L-glutamine zwitterion  (intracellular)
   Genes: hisF or hisH

5. N-(5'-Phospho-D-ribosylformimino)-5-amino-1- (5''-phospho-D-ribosyl)-4-imidazolecarboxamide ketol-isomerase (MNXR4439_i), EC 5.3.1.16
   1-(5-phospho-D-ribosyl)-5-[(5-phospho-D-ribosylamino)methylideneamino]imidazole-4-carboxamide(4-) <-> 5-[(5-phospho-1-deoxy-D-ribulos-1-ylimino)methylamino]-1-(5-phospho-D-ribosyl)imidazole-4-carboxamide  (intracellular)
   Genes: hisA

6. 5-Formiminotetrahydrofolate:L-glutamate N-formiminotransferase (MNXR32839_i), EC 2.1.2.5, 4.3.1.4
   L-glutamate + 5-formimidoyltetrahydrofolate(2-) <-> N-formimidoyl-L-glutamate(1-) + (6S)-5,6,7,8-tetrahydrofolate  (intracellular)
   Genes: hutG

7. 4,5-Dihydro-4-oxo-5-imidazolepropanoate hydro-lyase (MNXR56038_i), EC 4.2.1.49
   H(+) + 4-Imidazolone-5-propanoate <-> H(+) + H2O + trans-urocanate  (intracellular)
   Genes: hutU

8. L-histidine ammonia-lyase (urocanate-forming) (MNXR2963_i), EC 4.3.1.3
   NH4(+) + trans-urocanate <-> L-histidine zwitterion  (intracellular)
   Genes: hutH

9. L-histidinal:NAD+ oxidoreductase (MNXR59227_i), EC 1.1.1.23
   H2O + L-histidinal + NAD(+) <-> 2 H(+) + NADH(2-) + L-histidine zwitterion  (intracellular)
   Genes: hisD

10. Imidazole acetaldehyde:NAD+ oxidoreductase (MNXR3098_i), EC 1.2.1.3
   2 H(+) + NADH(2-) + imidazole-4-acetate <-> imidazole-4-acetaldehyde + H2O + NAD(+)  (intracellular)
   Genes: VNG_RS03030 or VNG_RS09835

11. L-Histidinol:NAD+ oxidoreductase (MNXR58251_i), EC 1.1.1.23
   H(+) + NADH(2-) + L-histidinal <-> L-histidinol(1+) + NAD(+)  (intracellular)
   Genes: hisD

12. 1-(5-phospho-D-ribosyl)-ATP:diphosphate phospho-alpha-D-ribosyl-transferase (MNXR55088_i), EC 2.4.2.17
   ATP + 5-phosphoribosyl diphosphate <-> diphosphate(3-) + 1-(5-phospho-D-ribosyl)-ATP  (intracellular)
   Genes: hisG

13. Phosphoribosyl-ATP pyrophosphohydrolase (MNXR4426_i), EC 3.6.1.31
   H(+) + diphosphate(3-) + 1-(5-phosphoribosyl)-5'-AMP <-> 1-(5-phospho-D-ribosyl)-ATP + H2O  (intracellular)
   Genes: hisE

14. D-erythro-1-(Imidazol-4-yl)glycerol 3-phosphate hydro-lyase (MNXR3090_i), EC 4.2.1.19
   3-(imidazol-4-yl)-2-oxopropyl phosphate(2-) + H2O <-> D-erythro-1-(imidazol-4-yl)glycerol 3-phosphate(2-)  (intracellular)
   Genes: hisB

15. 1-(5-phospho-D-ribosyl)-AMP 1,6-hydrolase (MNXR4424_i), EC 3.5.4.19
   1-(5-phospho-D-ribosyl)-5-[(5-phospho-D-ribosylamino)methylideneamino]imidazole-4-carboxamide(4-) <-> 1-(5-phosphoribosyl)-5'-AMP + H2O  (intracellular)
   Genes: hisI

Genes: hutG, hutI, hutU, hutH, VNG_RS03030, VNG_RS09835, hisG, hisD, hisC, cobD, hisB, hisA, hisI, hisE, hisF, hisH